One subsystem of RECON1 (zakandrewking/Theseus), a genome-scale metabolic model of Homo sapiens: 24 reactions and 23 genes.

- N-Acetyl-D-galactosamine + ATP -> N-Acetyl-D-galactosamine 1-phosphate + ADP + H+ in the cytosol. N-acetylgalactosamine kinase (EC 2.7.1.157, 2.7.1.162), no gene assigned.
- N-Acetyl-D-galactosamine 1-phosphate + H+ + UTP -> Diphosphate + UDP-N-acetyl-D-galactosamine in the cytosol. UDP-N-acetylgalactosamine diphosphorylase (EC 2.7.7.83), no gene assigned.
- UDP-N-acetyl-D-glucosamine <-> UDP-N-acetyl-D-galactosamine in the cytosol. UDP-N-acetylglucosamine 4-epimerase (EC 5.1.3.2, 5.1.3.7), encoded by GALE or GALE.
- N-Acetyl-D-galactosamine + ITP -> N-Acetyl-D-galactosamine 1-phosphate + H+ + IDP in the cytosol. N-acetylgalactosamine kinase (ITP), no gene assigned.
- H2O + D-Mannose 6-phosphate + Phosphoenolpyruvate -> 2-keto-3-deoxy-D-glycero-D-galactononic acid 9-phosphate + Phosphate in the cytosol. N-Acetylneuraminate 9-phosphate pyruvate-lyase (pyruvate-phosphorylating), encoded by NANS.
- H2O + 2-keto-3-deoxy-D-glycero-D-galactononic acid 9-phosphate -> 2-keto-3-deoxy-D-glycero-D-galactononic acid + Phosphate in the cytosol. 2-keto-3deoxy-D-glycero-D-galactononic acid phosphohydrolase, no gene assigned.
- chitin + 2 H2O -> 3 N-Acetyl-D-glucosamine in the cytosol. chitinase, encoded by CHIA or CHIT1 or MANSC1.
- N-Acetyl-D-glucosamine <-> N-Acetyl-D-mannosamine in the cytosol. N-acetylglucosamine 2-epimerase (EC 5.1.3.8), encoded by RENBP.
- N-Acetylneuraminate <-> N-Acetyl-D-mannosamine + Pyruvate in the cytosol. N-Acetylneuraminate lyase (reversible), no gene assigned.
- N-Acetyl-D-mannosamine + ATP -> N-Acetyl-D-mannosamine 6-phosphate + ADP + H+ in the cytosol. N-acetyl-D-mannosamine kinase (EC 2.7.1.60), encoded by GNE or NAGK.
- N-Acetyl-D-mannosamine 6-phosphate + H2O + Phosphoenolpyruvate -> N-Acetylneuraminate 9-phosphate + Phosphate in the cytosol. N-Acetylneuraminate 9-phosphate pyruvate-lyase (pyruvate-phosphorylating) (EC 2.5.1.57), encoded by NANS.
- N-Acetylneuraminate 9-phosphate + H2O -> N-Acetylneuraminate + Phosphate in the cytosol. N-Acetylneuraminate 9-phosphate phosphohydrolase (EC 3.1.3.29), no gene assigned.
- N-Acetylneuraminate + CTP -> CMP-N-acetylneuraminate + Diphosphate in the cytosol. CMP sialic acid synthase, encoded by CMAS.
- N-Acetyl-D-glucosamine + ATP -> N-Acetyl-D-glucosamine 6-phosphate + ADP + H+ in the cytosol. N-acetylglucosamine kinase (EC 2.7.1.59), encoded by NAGK.
- N-Acetyl-D-glucosamine 6-phosphate <-> N-Acetyl-D-glucosamine 1-phosphate in the cytosol. phosphoacetylglucosamine mutase (EC 5.4.2.3), encoded by PGM3.
- N-Acetyl-D-glucosamine 1-phosphate + H+ + UTP -> Diphosphate + UDP-N-acetyl-D-glucosamine in the cytosol. UDP-N-acetylglucosamine diphosphorylase (EC 2.7.7.23), encoded by UAP1 or UAP1L1.
- H2O + UDP-N-acetyl-D-glucosamine -> N-Acetyl-D-mannosamine + H+ + UDP in the cytosol. UDP-N-acetyl-D-glucosamine 2-epimerase (Hydrolysis), encoded by GNE.
- N-Acetyl-D-glucosamine 6-phosphate + H2O -> Acetate + D-Glucosamine 6-phosphate in the cytosol. N-acetylglucosamine-6-phosphate deacetylase (EC 3.5.1.25), encoded by AMDHD2.
- Acetyl-CoA + D-Glucosamine 6-phosphate -> N-Acetyl-D-glucosamine 6-phosphate + Coenzyme A + H+ in the cytosol. N-acetylglucosamine-6-phosphate synthase, encoded by GNPNAT1.
- D-Glucosamine 6-phosphate + H2O -> D-Fructose 6-phosphate + Ammonium in the cytosol. glucosamine-6-phosphate deaminase (EC 3.5.99.6), encoded by GNPDA1 or GNPDA2.
- D-Fructose 6-phosphate + L-Glutamine -> D-Glucosamine 6-phosphate + L-Glutamate in the cytosol. glutamine-fructose-6-phosphate transaminase (EC 2.6.1.16), encoded by GFPT1 or GFPT2.
- chitin + 2 H2O -> 3 N-Acetyl-D-glucosamine in the extracellular space. chitinase, extracellular, encoded by CHIA.
- N-Acetylneuraminate + CTP -> CMP-N-acetylneuraminate + Diphosphate in the nucleus. CMP sialic acid synthase, nuclear (EC 2.7.7.43), encoded by CMAS.
- ATP + D-Glucosamine -> ADP + D-Glucosamine 6-phosphate + H+ in the cytosol. hexokinase (D-glucosamine:ATP) (EC 2.7.1.1, 2.7.1.8), encoded by HK1 or HK1 or HK1 or HK1 or HK1 or GCK or GCK or GCK or HKDC1 or HK3 or HK2.

Genes: RENBP, GNPNAT1, NAGK, PGM3, NANS, AMDHD2, GNE, CHIA, CHIT1, MANSC1, CMAS, GNPDA1, GNPDA2, GFPT1, GFPT2, HK1, GCK, HKDC1, HK3, HK2, GALE, UAP1, UAP1L1

Subsystem: Aminosugar Metabolism